Reactions with no subsystem in an organism or community that the file does not name (part 1 of 2)
Subsystem of Cecum.out.p_ctg.gfa.seq.fa.len.circular.fa.120 (ParkinsonLab/ChickenGIT_modeling), a genome-scale metabolic model of an organism or community that the file does not name. It holds 321 reactions and 19 genes.

- H2O [cytosol] + ATP [cytosol] + Fe2+ [extracellular space] → Phosphate [cytosol] + H+ [cytosol] + ADP [cytosol] + Fe2+ [cytosol]. iron (II) transport via ABC system, encoded by Cecum_out_p_ctg_gfa_seq_fa_len_circular__1487051_1489249 or Cecum_out_p_ctg_gfa_seq_fa_len_circular__1588241_1589989 or Cecum_out_p_ctg_gfa_seq_fa_len_circular__283298_281847.
- 36.5027 H2O + 41.3099 ATP + 0.0051655 CoA + 0.0051655 NAD + 0.302882 L-Glutamine + 0.302882 L-Glutamate + 0.0051655 NADP + 0.310489 L-Alanine + 0.475006 Glycine + 0.0434227 UTP + 0.065235 GTP + 0.172124 L-Aspartate + 0.172124 L-Asparagine + 0.0401912 CTP + 0.0051655 Tetrahydrofolate + 0.0051655 10-Formyltetrahydrofolate + 0.25153 L-Serine + 0.0142772 dATP + 0.216819 L-Threonine + 0.0277901 dGTP + 0.37563 L-Lysine + 0.00189232 Bactoprenyl diphosphate + 0.00729445 Mn2+ + 0.00729445 Zn2+ + 0.00729445 Co2+ + 0.00729445 fe3 + 0.0051655 ACP + 0.00729445 Ca2+ + 0.00729445 Cu2+ + 0.00729445 Fe2+ + 0.00729445 Sulfate + 0.128855 L-Tyrosine + 0.224427 L-Arginine + 0.0660919 L-Cysteine + 0.0950963 L-Histidine + 0.313818 L-Isoleucine + 0.403208 L-Leucine + 0.131708 L-Methionine + 0.204457 L-Phenylalanine + 0.186864 L-Proline + 0.063239 L-Tryptophan + 0.357086 L-Valine + 0.00729445 K+ + 0.00729445 Mg + 0.00189232 Stearoyllipoteichoic acid (n=24), linked, unsubstituted + 0.00189232 Isoheptadecanoyllipoteichoic acid (n=24), linked, unsubstituted + 0.00189232 Anteisoheptadecanoyllipoteichoic acid (n=24), linked, unsubstituted + 0.0277901 dCTP + 0.0142772 TTP + 0.00729445 Cl- + 0.0051655 GSH + 0.0051655 S-Adenosyl-L-methionine + 0.0051655 FAD + 0.0051655 TPP + 0.0051655 Putrescine + 0.0051655 Spermidine + 0.0051655 5-Methyltetrahydrofolate + 0.0051655 Pyridoxal phosphate + 0.0051655 Riboflavin + 0.0051655 Heme + 0.0051655 Calomide + 0.0051655 Siroheme + 0.00868943 Phosphatidylglycerol dioctadecanoyl + 0.00868943 Stearoylcardiolipin (B. subtilis) + 0.00868943 Diisoheptadecanoylphosphatidylglycerol + 0.00868943 Isoheptadecanoylcardiolipin (B. subtilis) + 0.00868943 Dianteisoheptadecanoylphosphatidylglycerol + 0.00868943 Anteisoheptadecanoylcardiolipin (B. subtilis) + 0.00868943 phosphatidylethanolamine dioctadecanoyl + 0.00868943 Dianteisoheptadecanoylphosphatidylethanolamine + 0.00868943 Diisoheptadecanoylphosphatidylethanolamine + 0.00189232 tcam + 0.00189232 Peptidoglycan polymer (n subunits) + 0.00189232 glycerol teichoic acid (n=45), linked, unsubstituted + 0.00189232 glycerol teichoic acid (n=45), linked, D-ala substituted + 0.00189232 glycerol teichoic acid (n=45), linked, glucose substituted + 0.00189232 Stearoyllipoteichoic acid (n=24), linked, glucose substituted + 0.00189232 Isoheptadecanoyllipoteichoic acid (n=24), linked, glucose substituted + 0.00189232 Anteisoheptadecanoyllipoteichoic acid (n=24), linked, glucose substituted + 0.00189232 Stearoyllipoteichoic acid (n=24), linked, N-acetyl-D-glucosamine + 0.00189232 Isoheptadecanoyllipoteichoic acid (n=24), linked, N-acetyl-D-glucosamine + 0.00189232 Anteisoheptadecanoyllipoteichoic acid (n=24), linked, N-acetyl-D-glucosamine + 0.00189232 Stearoyllipoteichoic acid (n=24), linked, D-alanine substituted + 0.00189232 Isoheptadecanoyllipoteichoic acid (n=24), linked, D-alanine substituted + 0.00189232 Anteisoheptadecanoyllipoteichoic acid (n=24), linked, D-alanine substituted → 0.285899 PPi + 41.2497 Phosphate + 41.257 H+ + 41.257 ADP + 0.0051655 apo-ACP + 0.0051655 Dimethylbenzimidazole + 0.0051655 Cobinamide + 0.00756929 Peptidoglycan polymer (n-1 subunits) + Biomass in the cytosol. Bacterial Gram-positive biomass reaction, no gene assigned.
- Dimethylbenzimidazole + Nicotinate ribonucleotide ⇌ H+ + Niacin + alpha-Ribazole 5'-phosphate in the cytosol. Nicotinate-nucleotide:dimethylbenzimidazole phospho-D-ribosyltransferase (EC 2.4.2.21), no gene assigned. KEGG R04148; MetaNetX MNXR101979.
- Niacin + PRPP → PPi + Nicotinate ribonucleotide in the cytosol. Nicotinate D-ribonucleotide:diphosphate phosphoribosyltransferase (EC 2.4.2.11), no gene assigned.
- ATP + Nicotinate ribonucleotide ⇌ PPi + Deamido-NAD in the cytosol. ATP:nicotinamide-nucleotide adenylyltransferase (EC 2.7.7.18), no gene assigned. KEGG R03005; MetaNetX MNXR101978.
- ATP + NH3 + Deamido-NAD → PPi + 2 H+ + NAD + AMP in the cytosol. deamido-NAD+:ammonia ligase (AMP-forming) (EC 6.3.1.5, 6.3.5.1), no gene assigned. KEGG R00189; MetaNetX MNXR101897.
- H2O + alpha-Ribazole 5'-phosphate → Phosphate + alpha-Ribazole in the cytosol. alpha-ribazole 5-phosphate phosphatase (EC 3.1.3.73), no gene assigned. KEGG R04594; MetaNetX MNXR104116.
- alpha-Ribazole + Adenosylcobinamide-GDP ⇌ H+ + Calomide + GMP in the cytosol. Adenosylcobalamin 5'-phosphate synthase (EC 2.7.8.26), no gene assigned. KEGG R05223; MetaNetX MNXR95469.
- H+ + ATP + GMP ⇌ ADP + GDP in the cytosol. ATP:GMP phosphotransferase (EC 2.7.4.8), no gene assigned. KEGG R00332; MetaNetX MNXR100144.
- ATP + Cobinamide ⇌ Triphosphate + Adenosyl cobinamide in the cytosol. ATP:cobinamide Cobeta-adenosyltransferase (EC 2.5.1.17), no gene assigned.
- ATP + Adenosyl cobinamide → H+ + ADP + Adenosyl cobinamide phosphate in the cytosol. Adenosyl cobinamide kinase (EC 2.7.1.156), no gene assigned. KEGG R05221; MetaNetX MNXR95465.
- GTP + Adenosyl cobinamide phosphate ⇌ PPi + Adenosylcobinamide-GDP in the cytosol. Adenosyl cobinamide phosphate guanyltransferase (EC 2.7.7.62), no gene assigned. KEGG R05222; MetaNetX MNXR95216.
- CoA + apo-ACP ⇌ H+ + ACP + Adenosine 3-5-bisphosphate in the cytosol. CoA:apo-[acyl-carrier-protein] pantetheinephosphotransferase (EC 2.7.8.7), no gene assigned.
- H2O + Adenosine 3-5-bisphosphate → Phosphate + AMP in the cytosol. Adenosine 3',5'-bisphosphate 3'-phosphohydrolase (EC 3.1.3.7), no gene assigned. KEGG R00188; MetaNetX MNXR96321.
- Prenol-45n teichoic acid + Peptidoglycan polymer (n-1 subunits) ⇌ H+ + Undecaprenylphosphate + glycerol teichoic acid (n=45), linked, unsubstituted in the cytosol. Teichoic acid (unsubstituted) export (EC 7.5.2.4, 3.6.3.40), no gene assigned.
- UDP-N-acetylglucosamine + Undecaprenylphosphate ⇌ UMP + Undecaprenyl diphospho N-acetyl-glucosamine in the cytosol. UDP-N-acetyl-D-glucosamine:undecaprenyl-phosphate N-acetyl-D-glucosamine phosphotransferase (EC 2.7.8.33), no gene assigned.
- H2O + UMP → Phosphate + Uridine in the cytosol. Uridine 5'-monophosphate phosphohydrolase (EC 3.1.3.5), no gene assigned. KEGG R00963; MetaNetX MNXR102032.
- H2O + 30 UDP-glucose + 30 UDP-N-acetyl-D-galactosamine ⇌ 30 H+ + 30 UMP + 30 UDP + tcam in the cytosol. TECA4S, no gene assigned.
- UDP-N-acetyl-D-mannosamine + Undecaprenyl diphospho N-acetyl-glucosamine ⇌ UDP + N-Acetyl-beta-D-mannosaminyl-1,4-N-acetyl-D- glucosaminyldiphosphoundecaprenol in the cytosol. UDP-N-acetyl-D-mannosamine:N-acetyl-beta-D-glucosaminyldiphosphoundecaprenol beta-1,4-N-acetylmannosaminyltransferase (EC 2.4.1.187), no gene assigned. MetaNetX MNXR109685.
- Peptidoglycan polymer (n-1 subunits) + Prenol-45n teichoic acid-glucose substituted ⇌ H+ + Undecaprenylphosphate + glycerol teichoic acid (n=45), linked, glucose substituted in the cytosol. Teichoic acid (glucose substituted) export (EC 7.5.2.4, 3.6.3.40), no gene assigned.
- Peptidoglycan polymer (n-1 subunits) + Prenol-45n teichoic acid-alanine substituted ⇌ H+ + Undecaprenylphosphate + glycerol teichoic acid (n=45), linked, D-ala substituted in the cytosol. Teichoic acid (D-alanine substituted) export (EC 7.5.2.4, 3.6.3.40), no gene assigned.
- H+ + Undecaprenylphosphate + UDP-L-Ara4FN ⇌ UDP + Undecaprenyl phosphate alpha-L-Ara4FN in the cytosol. UDP-4-deoxy-4-formamido-L-arabinose:undecaprenyl-phosphate 4-deoxy-4-formamido-L-arabinosyltransferase (EC 2.4.2.53, 2.7.8.30), no gene assigned.
- Undecaprenyl-diphospho-N-acetylmuramoyl--N-acetylglucosamine-L-ala-D-glu-meso-2-6-diaminopimeloyl-D-ala-D-ala + Peptidoglycan polymer (n-1 subunits) ⇌ Bactoprenyl diphosphate + Peptidoglycan polymer (n subunits) in the cytosol. Peptidoglycan subunit synthesis, no gene assigned.
- Fe2+ + Protoporphyrin ⇌ 2 H+ + Heme in the cytosol. protoheme ferro-lyase (protoporphyrin-forming) (EC 4.99.1.1), no gene assigned.
- Fe2+ [extracellular space] + H+ [extracellular space] ⇌ H+ [cytosol] + Fe2+ [cytosol]. Transport of Fe2+, no gene assigned. MetaNetX MNXR99501.
- Fe2+ + Sirohydrochlorin ⇌ 2 H+ + Siroheme in the cytosol. sirohydrochlorin ferrochelatase, no gene assigned.
- H2O [cytosol] + ATP [cytosol] + Na+ [cytosol] → Phosphate [cytosol] + H+ [cytosol] + ADP [cytosol] + Na+ [extracellular space]. Na(+)-transporting ATPase (EC 3.6.3.7, 7.2.2.1, 7.2.2.3), encoded by Cecum_out_p_ctg_gfa_seq_fa_len_circular__1207662_1210325 or Cecum_out_p_ctg_gfa_seq_fa_len_circular__1771215_1773749 or Cecum_out_p_ctg_gfa_seq_fa_len_circular__29572_28187 or Cecum_out_p_ctg_gfa_seq_fa_len_circular__32024_30528. MetaNetX MNXR101802.
- Sulfate [extracellular space] + 2 H+ [extracellular space] ⇌ 2 H+ [cytosol] + Sulfate [cytosol]. sulfate transport in via proton symport (EC 2.A.53.-.-), encoded by Cecum_out_p_ctg_gfa_seq_fa_len_circular__1582132_1584489.
- 2 Na+ [extracellular space] + Sulfate [extracellular space] ⇌ 2 Na+ [cytosol] + Sulfate [cytosol]. sulfate transport via sodium symport, encoded by Cecum_out_p_ctg_gfa_seq_fa_len_circular__1582132_1584489.
- H2O [cytosol] + ATP [cytosol] + Hg2+ [cytosol] → Phosphate [cytosol] + H+ [cytosol] + ADP [cytosol] + Hg2+ [extracellular space]. Mercury (Hg+2) ABC transporter (periplasm), encoded by Cecum_out_p_ctg_gfa_seq_fa_len_circular__741216_743273.
- H2O [cytosol] + ATP [cytosol] + K+ [extracellular space] → Phosphate [cytosol] + H+ [cytosol] + ADP [cytosol] + K+ [cytosol]. K(+)-importing ATPase (EC 3.6.3.10, 3.6.3.12, 7.2.2.d), encoded by Cecum_out_p_ctg_gfa_seq_fa_len_circular__1207665_1210346 or Cecum_out_p_ctg_gfa_seq_fa_len_circular__1771215_1773749. MetaNetX MNXR100657.
- H2O [cytosol] + ATP [cytosol] + Mg [extracellular space] → Phosphate [cytosol] + H+ [cytosol] + ADP [cytosol] + Mg [cytosol]. Mg2+-importing ATPase (EC 3.6.3.2, 7.2.2.m), encoded by Cecum_out_p_ctg_gfa_seq_fa_len_circular__1207662_1210244 or Cecum_out_p_ctg_gfa_seq_fa_len_circular__1771215_1773749. MetaNetX MNXR101505.
- 2 H+ [cytosol] + Mg [extracellular space] ⇌ 2 H+ [extracellular space] + Mg [cytosol]. magnesium (Mg+2) transport in/out via proton antiport (periplasm), no gene assigned.
- H2O [cytosol] + ATP [cytosol] + Pb [cytosol] → Phosphate [cytosol] + H+ [cytosol] + ADP [cytosol] + Pb [extracellular space]. Lead (Pb+2) ABC transporter, encoded by Cecum_out_p_ctg_gfa_seq_fa_len_circular__1487051_1489249 or Cecum_out_p_ctg_gfa_seq_fa_len_circular__741216_743273.
- H2O [cytosol] + ATP [cytosol] + K+ [extracellular space] → Phosphate [cytosol] + ADP [cytosol] + H+ [extracellular space] + K+ [cytosol]. H+/K+ gastric/non-gastric P-ATPase and ABC ATPase, encoded by Cecum_out_p_ctg_gfa_seq_fa_len_circular__1207665_1210346 or Cecum_out_p_ctg_gfa_seq_fa_len_circular__1771215_1773749. MetaNetX MNXR100657.
- H2O [cytosol] + ATP [cytosol] + Na+ [cytosol] + K+ [extracellular space] → Phosphate [cytosol] + H+ [cytosol] + ADP [cytosol] + Na+ [extracellular space] + K+ [cytosol]. Na+/K+-exchanging ATPase, encoded by Cecum_out_p_ctg_gfa_seq_fa_len_circular__1207665_1210346 or Cecum_out_p_ctg_gfa_seq_fa_len_circular__1771215_1773749.
- H+ [cytosol] + NADH [cytosol] + 2 Na+ [cytosol] + Ubiquinone-8 [cytosol] → NAD [cytosol] + 2 Na+ [extracellular space] + Ubiquinol-8 [cytosol]. NADH-Ubiquinone Oxidoreductase (Na+ translocating), encoded by Cecum_out_p_ctg_gfa_seq_fa_len_circular__1582132_1584489.
- H2O [extracellular space] ⇌ H2O [cytosol]. H2Ot5, no gene assigned. MetaNetX MNXR98641.
- NH3 [extracellular space] ⇌ NH3 [cytosol]. Ammonia transport via diffusion, no gene assigned. MetaNetX MNXR101950.
- CO2 [extracellular space] ⇌ CO2 [cytosol]. CO2 transporter via diffusion, no gene assigned. MetaNetX MNXR96810.
- O2 [extracellular space] ⇌ O2 [cytosol]. O2 transport via diffusion, no gene assigned. MetaNetX MNXR102090.
- H+ [extracellular space] + 5-Methylthio-D-ribose [extracellular space] ⇌ H+ [cytosol] + 5-Methylthio-D-ribose [cytosol]. 5-Methylthio-D-ribose transport in/out via proton symport, no gene assigned.
- H+ [extracellular space] + Acetate [extracellular space] ⇌ H+ [cytosol] + Acetate [cytosol]. acetate reversible transport via proton symport (EC 2.A.1.13.-), no gene assigned. MetaNetX MNXR95429.
- H+ [extracellular space] + Propionate [extracellular space] ⇌ H+ [cytosol] + Propionate [cytosol]. propionate transp or t in via proton symp or t (EC 2.A.20.-.-), no gene assigned.
- Urea [extracellular space] ⇌ Urea [cytosol]. Urea transport via facilitate diffusion, no gene assigned. MetaNetX MNXR105156.
- (R)-1,2-Propanediol [cytosol] ⇌ (R)-1,2-Propanediol [extracellular space]. (R)-Propane-1,2-diol transport via diffusion (extracellular to periplasm), no gene assigned. MetaNetX MNXR94683.
- 1,2-Propanediol [cytosol] ⇌ 1,2-Propanediol [extracellular space]. (S)-Propane-1,2-diol transport via diffusion (extracellular to periplasm), no gene assigned.
- HCN [cytosol] ⇌ HCN [extracellular space]. Cyanide transport via diffusion (extracellular to periplasm), no gene assigned.
- DMSO [cytosol] ⇌ DMSO [extracellular space]. Dimethyl sulfoxide transport via diffusion (extracellular to periplasm), no gene assigned. MetaNetX MNXR97533.
- Methyl sulfide [cytosol] ⇌ Methyl sulfide [extracellular space]. Dimethyl sulfide transport via diffusion (extracellular to periplasm), no gene assigned.
- Ethanol [cytosol] ⇌ Ethanol [extracellular space]. ethanol transport via diffusion (extracellular to periplasm), no gene assigned. MetaNetX MNXR97980.
- D-Glyceraldehyde [cytosol] ⇌ D-Glyceraldehyde [extracellular space]. Glyceraldehyde transport via diffusion (extracellular to periplasm), no gene assigned.
- H2O2 [cytosol] ⇌ H2O2 [extracellular space]. hydrogen peroxide transport via diffusion (external), no gene assigned. MetaNetX MNXR98640.
- Molybdate [cytosol] ⇌ Molybdate [extracellular space]. molybdate transport via diffusion (extracellular to periplasm), no gene assigned.
- Nitrous oxide [cytosol] ⇌ Nitrous oxide [extracellular space]. nitrious oxide transport via diffusion (extracellular to periplasm), no gene assigned.
- NO [cytosol] ⇌ NO [extracellular space]. nitric oxide transport via diffusion (extracellular to periplasm), no gene assigned.
- Propanal [cytosol] ⇌ Propanal [extracellular space]. propanal transport via diffusion (extracellular to periplasm), no gene assigned.
- (CH3)3NO [cytosol] ⇌ (CH3)3NO [extracellular space]. Trimethylamine N-oxide transport via diffusion (extracellular to periplasm), no gene assigned.
- MTTL [extracellular space] ⇌ MTTL [cytosol]. Methanethiol Transport, no gene assigned.
- Methane [extracellular space] ⇌ Methane [cytosol]. Methane Transport, no gene assigned. MetaNetX MNXR96664.
- H+ [extracellular space] + CO [cytosol] ⇌ H+ [cytosol] + CO [extracellular space]. CO transporter via diffusion, no gene assigned. MetaNetX MNXR96863.
- Methanol [extracellular space] ⇌ Methanol [cytosol]. Methanol diffusion, no gene assigned. MetaNetX MNXR101464.
- NAD + Methanol ⇌ H+ + NADH + Formaldehyde in the cytosol. methanol:NAD+ oxidoreductase (EC 1.1.1.244), no gene assigned. KEGG R00605; MetaNetX MNXR95708.
- Formaldehyde [cytosol] ⇌ Formaldehyde [extracellular space]. formaldehyde transport via diffusion (extracellular to periplasm), no gene assigned.
- N2 [extracellular space] ⇌ N2 [cytosol]. Nitrogen exchange, diffusion, no gene assigned.
- hn [extracellular space] ⇌ hn [cytosol]. Ex16, no gene assigned.
- n-Butanol [cytosol] ⇌ n-Butanol [extracellular space]. TrnRxn_cpd03662, no gene assigned.
- Acetone [cytosol] ⇌ Acetone [extracellular space]. Acetone diffusion, no gene assigned.
- 1,3-Propanediol [cytosol] ⇌ 1,3-Propanediol [extracellular space]. rxn90023_c0, no gene assigned.
- ATP + NADH → H+ + ADP + NADPH in the cytosol. ATP:NADH 2'-phosphotransferase (EC 2.7.1.86), no gene assigned. KEGG R00105; MetaNetX MNXR106390.
- H+ + ATP + AMP ⇌ 2 ADP in the cytosol. ATP:AMP phosphotransferase (EC 2.7.4.3), no gene assigned. KEGG R00127; MetaNetX MNXR95450.
- ATP + UDP ⇌ ADP + UTP in the cytosol. ATP:UDP phosphotransferase (EC 2.7.4.6), no gene assigned. KEGG R00156; MetaNetX MNXR101935.
- UTP + Glucose-1-phosphate ⇌ PPi + UDP-glucose in the cytosol. UTP:alpha-D-glucose-1-phosphate uridylyltransferase (EC 2.7.7.64, 2.7.7.9), no gene assigned. MetaNetX MNXR100022.
- 45 UDP-glucose + Prenol-45n teichoic acid ⇌ 45 UDP + Prenol-45n teichoic acid-glucose substituted in the cytosol. Poly(glycerol-phosphate) alpha-glucosyltransferase (EC 2.4.1.52), no gene assigned.
- UDP-glucose + Monoglucosyl-1,2 distearoylglycerol ⇌ UDP + Diglucosyl-1,2 distearoylglycerol in the cytosol. stearoyl-UDP-glucosyltransferase (diglucosyl), no gene assigned.
- UDP-glucose + Monoglucosyl-1,2 diisoheptadecanoylglycerol ⇌ UDP + Diglucosyl-1,2 diisoheptadecanoylglycerol in the cytosol. isoheptadecanoyl-UDP-glucosyltransferase (diglucosyl), no gene assigned.
- UDP-glucose + Monoglucosyl-1,2 dianteisoheptadecanoylglycerol ⇌ UDP + Diglucosyl-1,2 dianteisoheptadecanoylglycerol in the cytosol. anteisoheptadecanoyl-UDP-glucosyltransferase (diglucosyl), no gene assigned.
- UDP-glucose + 1,2-Diacyl-sn-glycerol dioctadecanoyl ⇌ UDP + Monoglucosyl-1,2 distearoylglycerol in the cytosol. stearoyl-UDP-glucosyltransferase (monoglucosyl), no gene assigned.
- UDP-glucose + 1,2-Diisoheptadecanoyl-sn-glycerol ⇌ UDP + Monoglucosyl-1,2 diisoheptadecanoylglycerol in the cytosol. isoheptadecanoyl-UDP-glucosyltransferase (monoglucosyl), no gene assigned.
- UDP-glucose + 1,2-Dianteisoheptadecanoyl-sn-glycerol ⇌ UDP + Monoglucosyl-1,2 dianteisoheptadecanoylglycerol in the cytosol. anteisoheptadecanoyl-UDP-glucosyltransferase (monoglucosyl), no gene assigned.
- 24 UDP-glucose + Stearoyllipoteichoic acid (n=24), linked, unsubstituted ⇌ 24 UDP + Stearoyllipoteichoic acid (n=24), linked, glucose substituted in the cytosol. stearoyl-lipoteichoic acid synthesis (n=24), linked, glucose substituted (EC 2.4.1.52), no gene assigned.
- 24 UDP-glucose + Isoheptadecanoyllipoteichoic acid (n=24), linked, unsubstituted ⇌ 24 UDP + Isoheptadecanoyllipoteichoic acid (n=24), linked, glucose substituted in the cytosol. isoheptadecanoyl-lipoteichoic acid synthesis (n=24), linked, glucose substituted (EC 2.4.1.52), no gene assigned.
- 24 UDP-glucose + Anteisoheptadecanoyllipoteichoic acid (n=24), linked, unsubstituted ⇌ 24 UDP + Anteisoheptadecanoyllipoteichoic acid (n=24), linked, glucose substituted in the cytosol. anteisoheptadecanoyl-lipoteichoic acid synthesis (n=24), linked, glucose substituted (EC 2.4.1.52), no gene assigned.
- ATP + NH3 + UTP → Phosphate + 2 H+ + ADP + CTP in the cytosol. UTP:ammonia ligase(ADP-forming) (EC 6.3.4.2), no gene assigned. KEGG R00571; MetaNetX MNXR96944.
- ATP + CDP ⇌ ADP + CTP in the cytosol. ATP:CDP phosphotransferase (EC 2.7.4.6), no gene assigned. KEGG R00570; MetaNetX MNXR101936.
- CTP + Glycerol-3-phosphate ⇌ PPi + CDPglycerol in the cytosol. CTP:sn-glycerol-3-phosphate cytidylyltransferase (EC 2.7.7.39), no gene assigned. KEGG R00856; MetaNetX MNXR99872.
- CTP + 1,2-dioctadecanoyl-sn-glycerol 3-phosphate → PPi + H+ + CDP-1,2-dioctadecanoylglycerol in the cytosol. CDP-diacylglycerol synthetase (n-C18:0) (EC 2.7.7.41), no gene assigned.
- Glycerol-3-phosphate + CDP-1,2-dioctadecanoylglycerol → CMP + Phosphatidylglycerophosphate dioctadecanoyl in the cytosol. Phosphatidylglycerol synthase (n-C18:0) (EC 2.7.8.5), no gene assigned.
- H2O + Phosphatidylglycerophosphate dioctadecanoyl → Phosphate + H+ + Phosphatidylglycerol dioctadecanoyl in the cytosol. phosphatidylglycerol phosphate phosphatase (n-C18:0) (EC 3.1.3.27), no gene assigned.
- 2 Phosphatidylglycerol dioctadecanoyl ⇌ Glycerol + Stearoylcardiolipin (B. subtilis) in the cytosol. stearoyl-cardiolipin synthase, no gene assigned.
- NAD + Glycerol ⇌ H+ + NADH + Glycerone in the cytosol. glycerol:NAD+ 2-oxidoreductase (EC 1.1.1.6), no gene assigned. KEGG R01034; MetaNetX MNXR100326.
- 2 Diisoheptadecanoylphosphatidylglycerol ⇌ Glycerol + Isoheptadecanoylcardiolipin (B. subtilis) in the cytosol. isoheptadecanoyl-cardiolipin synthase, no gene assigned.
- 2 Dianteisoheptadecanoylphosphatidylglycerol ⇌ Glycerol + Anteisoheptadecanoylcardiolipin (B. subtilis) in the cytosol. anteisoheptadecanoyl-cardiolipin synthase, no gene assigned.
- Glycerol-3-phosphate + beta-D-Glucose ⇌ Glycerol + beta-D-Glucose 6-phosphate in the cytosol. sn-Glycerol-3-phosphate:D-glucose 6-phosphotransferase (EC 2.7.1.142), no gene assigned.
- L-Serine + CDP-1,2-dioctadecanoylglycerol → 2 H+ + CMP + phosphatidylserine dioctadecanoyl in the cytosol. Phosphatidylserine syntase (n-C18:0) (EC 2.7.8.8), no gene assigned.
- 2 H+ + phosphatidylserine dioctadecanoyl → CO2 + phosphatidylethanolamine dioctadecanoyl in the cytosol. Phosphatidylserine decarboxylase (n-C18:0) (EC 4.1.1.65), no gene assigned.
- CTP + L-Cysteine + 4-phosphopantothenate → Phosphate + H+ + CDP + (R)-4'-Phosphopantothenoyl-L-cysteine in the cytosol. phosphopantothenate-cysteine ligase, no gene assigned.
- H+ + (R)-4'-Phosphopantothenoyl-L-cysteine → CO2 + Phosphopantetheine in the cytosol. N-[(R)-4'-Phosphopantothenoyl]-L-cysteine carboxy-lyase (EC 4.1.1.36), no gene assigned. KEGG R03269; MetaNetX MNXR103098.
- ATP + Phosphopantetheine ⇌ PPi + Dephospho-CoA in the cytosol. ATP:pantetheine-4'-phosphate adenylyltransferase (EC 2.7.7.3), no gene assigned. KEGG R03035; MetaNetX MNXR95892.
- ATP + Dephospho-CoA → H+ + ADP + CoA in the cytosol. ATP:dephospho-CoA 3'-phosphotransferase (EC 2.7.1.24), no gene assigned. KEGG R00130; MetaNetX MNXR97762.
- CTP + 1,2-diisoheptadecanoyl-sn-glycerol 3-phosphate ⇌ PPi + H+ + CDP-1,2-diisoheptadecanoylglycerol in the cytosol. isoheptadecanoyl-phosphatidate cytidylyltransferase (EC 2.7.7.41), no gene assigned.
- L-Serine + CDP-1,2-diisoheptadecanoylglycerol → 2 H+ + CMP + Diisoheptadecanoylphosphatidylserine in the cytosol. isoheptadecanoyl-CDPdiacylglycerol-serine O-phosphatidyltransferase (EC 2.7.8.8), no gene assigned.
- 2 H+ + Diisoheptadecanoylphosphatidylserine ⇌ CO2 + Diisoheptadecanoylphosphatidylethanolamine in the cytosol. isoheptadecanoyl-phosphatidylserine decarboxylase (EC 4.1.1.65), no gene assigned.
- Glycerol-3-phosphate + CDP-1,2-diisoheptadecanoylglycerol ⇌ CMP + Diisoheptadecanoylphosphatidylglycerophosphate in the cytosol. isoheptadecanoyl-CDPdiacylglycerol:sn-glycerol-3-phosphate 3-phosphatidyltransferase (EC 2.7.8.5), no gene assigned.
- H2O + Diisoheptadecanoylphosphatidylglycerophosphate → Phosphate + H+ + Diisoheptadecanoylphosphatidylglycerol in the cytosol. isoheptadecanoyl-Phosphatidylglycerophosphate phosphohydrolase (EC 3.1.3.27), no gene assigned.
- CTP + 1,2-dianteisoheptadecanoyl-sn-glycerol 3-phosphate ⇌ PPi + H+ + CDP-1,2-dianteisoheptadecanoylglycerol in the cytosol. anteisoheptadecanoyl-phosphatidate cytidylyltransferase (EC 2.7.7.41), no gene assigned.
- L-Serine + CDP-1,2-dianteisoheptadecanoylglycerol → 2 H+ + CMP + Dianteisoheptadecanoylphosphatidylserine in the cytosol. anteisoheptadecanoyl-CDPdiacylglycerol-serine O-phosphatidyltransferase (EC 2.7.8.8), no gene assigned.
- 2 H+ + Dianteisoheptadecanoylphosphatidylserine ⇌ CO2 + Dianteisoheptadecanoylphosphatidylethanolamine in the cytosol. anteisoheptadecanoyl-phosphatidylserine decarboxylase (EC 4.1.1.65), no gene assigned.
- Glycerol-3-phosphate + CDP-1,2-dianteisoheptadecanoylglycerol ⇌ CMP + Dianteisoheptadecanoylphosphatidylglycerophosphate in the cytosol. anteisoheptadecanoyl-CDPdiacylglycerol:sn-glycerol-3-phosphate 3-phosphatidyltransferase (EC 2.7.8.5), no gene assigned.
- H2O + Dianteisoheptadecanoylphosphatidylglycerophosphate → Phosphate + H+ + Dianteisoheptadecanoylphosphatidylglycerol in the cytosol. anteisoheptadecanoyl-Phosphatidylglycerophosphate phosphohydrolase (EC 3.1.3.27), no gene assigned.
- ATP + GDP ⇌ ADP + GTP in the cytosol. ATP:GDP phosphotransferase (EC 2.7.4.6), no gene assigned. KEGG R00330; MetaNetX MNXR96119.
- NADP + L-Malate ⇌ H+ + NADPH + Oxaloacetate in the cytosol. (S)-Malate:NADP+ oxidoreductase (EC 1.1.1.299, 1.1.1.82), no gene assigned. KEGG R00343; MetaNetX MNXR101444.
- 2-Oxoglutarate + L-Aspartate ⇌ L-Glutamate + Oxaloacetate in the cytosol. L-Aspartate:2-oxoglutarate aminotransferase (EC 2.6.1.1), no gene assigned. KEGG R00355; MetaNetX MNXR96079.
- ATP + L-Glutamate + L-Cysteine → Phosphate + H+ + ADP + gamma-Glutamylcysteine in the cytosol. L-Glutamate:L-cysteine gamma-ligase (ADP-forming) (EC 6.3.2.2), no gene assigned. KEGG R00894; MetaNetX MNXR100074.
- ATP + Glycine + gamma-Glutamylcysteine → Phosphate + H+ + ADP + GSH in the cytosol. gamma-L-Glutamyl-L-cysteine:glycine ligase (ADP-forming) (EC 6.3.2.3), no gene assigned. KEGG R00497; MetaNetX MNXR100450.
- 2-Oxoglutarate + L-Valine ⇌ L-Glutamate + 3-Methyl-2-oxobutanoate in the cytosol. L-Valine:2-oxoglutarate aminotransferase (EC 2.6.1.42, 2.6.1.6), no gene assigned. KEGG R01214; MetaNetX MNXR96230.
- 2-Oxoglutarate + phosphoserine ⇌ L-Glutamate + 3-Phosphonooxypyruvate in the cytosol. 3-Phosphoserine:2-oxoglutarate aminotransferase (EC 2.6.1.52), no gene assigned. KEGG R04173; MetaNetX MNXR103225.
- NAD + 3-Phosphoglycerate ⇌ H+ + NADH + 3-Phosphonooxypyruvate in the cytosol. 3-Phospho-D-glycerate:NAD+ 2-oxidoreductase (EC 1.1.1.95), no gene assigned. KEGG R01513; MetaNetX MNXR102527.
- H2O + 5-10-Methylenetetrahydrofolate + 3-Methyl-2-oxobutanoate ⇌ Tetrahydrofolate + 2-Dehydropantoate in the cytosol. 5,10-Methylenetetrahydrofolate:3-methyl-2-oxobutanoate hydroxymethyltransferase (EC 2.1.2.11), no gene assigned. KEGG R01226; MetaNetX MNXR101702.
- NAD + Tetrahydrofolate ⇌ H+ + NADH + Dihydrofolate in the cytosol. 5,6,7,8-Tetrahydrofolate:NAD+ oxidoreductase (EC 1.5.1.3, 1.5.1.4), no gene assigned. KEGG R00936; MetaNetX MNXR97402.
- 10-Formyltetrahydrofolate + GAR ⇌ H+ + Tetrahydrofolate + N-Formyl-GAR in the cytosol. 10-Formyltetrahydrofolate:5'-phosphoribosylglycinamide formyltransferase (EC 2.1.2.2), no gene assigned. KEGG R04325; MetaNetX MNXR99623.
- 10-Formyltetrahydrofolate + AICAR ⇌ Tetrahydrofolate + FAICAR in the cytosol. 10-Formyltetrahydrofolate:5'-phosphoribosyl-5-amino-4-imidazolecarboxamide formyltransferase (EC 2.1.2.3), no gene assigned. KEGG R04560; MetaNetX MNXR95639.
- H2O + IMP ⇌ FAICAR in the cytosol. IMP 1,2-hydrolase (decyclizing) (EC 2.1.2.3, 3.5.4.10), no gene assigned. KEGG R01127; MetaNetX MNXR100783.
- H2O + ATP + L-Glutamine + N-Formyl-GAR → Phosphate + H+ + ADP + L-Glutamate + 5'-Phosphoribosylformylglycinamidine in the cytosol. 5'-Phosphoribosylformylglycinamide:L-glutamine amido-ligase (ADP-forming) (EC 6.3.5.3), no gene assigned. MetaNetX MNXR108904.
- ATP + 5'-Phosphoribosylformylglycinamidine → Phosphate + H+ + ADP + AIR in the cytosol. 2-(Formamido)-N1-(5-phosphoribosyl)acetamidine cyclo-ligase (ADP-forming) (EC 6.3.3.1), no gene assigned. MetaNetX MNXR108734.
- H2O + ATP + CO2 + AIR → Phosphate + 2 H+ + ADP + 5'-Phosphoribosyl-4-carboxy-5-aminoimidazole in the cytosol. phosphoribosylaminoimidazole carboxylase (ATP-dependent), no gene assigned.
- ATP + L-Aspartate + 5'-Phosphoribosyl-4-carboxy-5-aminoimidazole → Phosphate + H+ + ADP + SAICAR in the cytosol. 1-(5-Phosphoribosyl)-5-amino-4-carboxyimidazole:L-aspartate ligase (ADP-forming) (EC 6.3.2.6), no gene assigned. MetaNetX MNXR103158.
- SAICAR ⇌ H+ + Fumarate + AICAR in the cytosol. 1-(5'-Phosphoribosyl)-5-amino-4-(N-succinocarboxamide)-imidazole AMP-lyase (EC 4.3.2.2), no gene assigned. MetaNetX MNXR95494.
- L-Malate ⇌ H2O + Fumarate in the cytosol. (S)-malate hydro-lyase (fumarate-forming) (EC 4.2.1.2), no gene assigned. KEGG R01082; MetaNetX MNXR99705.
- Adenylosuccinate ⇌ AMP + Fumarate in the cytosol. N6-(1,2-dicarboxyethyl)AMP AMP-lyase (fumarate-forming) (EC 4.3.2.2), no gene assigned. KEGG R01083; MetaNetX MNXR95493.
- 3 Fumarate + ProtoporphyrinogenIX → Protoporphyrin + 3 Succinate in the cytosol. protoporphyrinogen oxidase (anaerobic) (EC 1.3.3.4), no gene assigned.
- ATP + CoA + Succinate ⇌ Phosphate + ADP + Succinyl-CoA in the cytosol. Succinate:CoA ligase (ADP-forming) (EC 6.2.1.5), no gene assigned. KEGG R00405; MetaNetX MNXR104635.
- H+ + Glycine + Succinyl-CoA → CoA + CO2 + 5-Aminolevulinate in the cytosol. Succinyl-CoA:glycine C-succinyl-transferase(decarboxylating) (EC 2.3.1.37), no gene assigned. KEGG R00830; MetaNetX MNXR95695.
- 2 5-Aminolevulinate → 2 H2O + H+ + Porphobilinogen in the cytosol. 5-aminolevulinate hydro-lyase (adding 5-aminolevulinate and cyclizing; porphobilinogen-forming) (EC 4.2.1.24), no gene assigned. KEGG R00036; MetaNetX MNXR103095.
- H2O + 4 Porphobilinogen → 4 NH3 + Hydroxymethylbilane in the cytosol. porphobilinogen:(4-[2-carboxyethyl]-3-[carboxymethyl]pyrrol-2-yl)methyltransferase (hydrolysing) (EC 2.5.1.61, 4.3.1.8), no gene assigned. KEGG R00084; MetaNetX MNXR100658.
- Hydroxymethylbilane ⇌ H2O + UroporphyrinogenIII in the cytosol. Hydroxymethylbilane hydro-lyase(cyclizing) (EC 4.2.1.75), no gene assigned. KEGG R03165; MetaNetX MNXR105139.
- 2 S-Adenosyl-L-methionine + UroporphyrinogenIII ⇌ H+ + 2 S-Adenosyl-homocysteine + Precorrin 2 in the cytosol. S-Adenosyl-L-methionine:uroporphyrin-III C-methyltransferase (EC 2.1.1.107), no gene assigned. KEGG R03194; MetaNetX MNXR105137.
- H2O + S-Adenosyl-homocysteine ⇌ Adenosine + Homocysteine in the cytosol. S-Adenosyl-L-homocysteine hydrolase (EC 3.3.1.1), no gene assigned. KEGG R00192; MetaNetX MNXR95492.
- 5-Methyltetrahydrofolate + Homocysteine → Tetrahydrofolate + L-Methionine in the cytosol. 5-Methyltetrahydrofolate:L-homocysteine S-methyltransferase (EC 2.1.1.13), no gene assigned. KEGG R00946; MetaNetX MNXR101481.
- H2O + ATP + L-Methionine → PPi + Phosphate + H+ + S-Adenosyl-L-methionine in the cytosol. ATP:L-methionine S-adenosyltransferase (EC 2.5.1.6), no gene assigned. KEGG R00177; MetaNetX MNXR101407.
- 2 S-Adenosyl-L-methionine + CoproporphyrinogenIII → 2 CO2 + 2 L-Methionine + ProtoporphyrinogenIX + 2 5'-Deoxyadenosine in the cytosol. coproporphyrinogen-III:S-adenosyl-L-methionine oxidoreductase(decarboxylating) (EC 1.3.98.3), no gene assigned. KEGG R06895; MetaNetX MNXR96881.
- H+ [extracellular space] + L-Methionine [extracellular space] ⇌ H+ [cytosol] + L-Methionine [cytosol]. L-methionine reversible transport via proton symport, no gene assigned.
- Phosphate + 5'-Deoxyadenosine → Adenine + 5-Deoxyribose-1-phosphate in the cytosol. 5-deoxyadenosine phosphorylase, no gene assigned.
- 5-Deoxyribose-1-phosphate ⇌ 5-deoxy-D-ribulose-1-phosphate-c0 in the cytosol. S-methyl-5-thioribose-1-phosphate isomerase, no gene assigned.
- 5-deoxy-D-ribulose-1-phosphate-c0 ⇌ Acetaldehyde + Glycerone-phosphate in the cytosol. 5-deoxyribulose-1-phosphate aldolase, no gene assigned.
- Acetaldehyde [cytosol] ⇌ Acetaldehyde [extracellular space]. acetaldehyde transport via diffusion (extracellular to periplasm), no gene assigned.
- deoxyribose-5-phosphate ⇌ Acetaldehyde + Glyceraldehyde3-phosphate in the cytosol. 2-deoxy-D-ribose-5-phosphate acetaldehyde-lyase (D-glyceraldehyde-3-phosphate-forming) (EC 4.1.2.4), no gene assigned. KEGG R01066; MetaNetX MNXR97787.
- Acetaldehyde + NH3 + HCN ⇌ H2O + H+ + alpha-Aminopropiononitrile in the cytosol. rxn01024 (EC 2.7.1.59, 4.2.1.66, 5.1.3.8), no gene assigned. KEGG R01410; MetaNetX MNXR106976.
- 2 H2O + H+ + alpha-Aminopropiononitrile ⇌ NH3 + L-Alanine in the cytosol. alpha-Aminopropiononitrile aminohydrolase (EC 3.5.5.1), no gene assigned. KEGG R03542; MetaNetX MNXR102071.
- L-Alanine ⇌ D-Alanine in the cytosol. alanine racemase (EC 5.1.1.10, 5.1.1.1), no gene assigned. KEGG R00401; MetaNetX MNXR95693.
- 45 ATP + 45 D-Alanine + Prenol-45n teichoic acid → 45 PPi + 90 H+ + 45 AMP + Prenol-45n teichoic acid-alanine substituted in the cytosol. D-alanine-poly(phosphoribitol) ligase (EC 6.1.1.13), no gene assigned.
- 24 ATP + 24 D-Alanine + Stearoyllipoteichoic acid (n=24), linked, unsubstituted → 24 PPi + 48 H+ + 24 AMP + Stearoyllipoteichoic acid (n=24), linked, D-alanine substituted in the cytosol. stearoyl-lipoteichoic acid synthesis (n=24), unlinked, D-alanine substituted, no gene assigned.
- 24 ATP + 24 D-Alanine + Isoheptadecanoyllipoteichoic acid (n=24), linked, unsubstituted → 24 PPi + 48 H+ + 24 AMP + Isoheptadecanoyllipoteichoic acid (n=24), linked, D-alanine substituted in the cytosol. isoheptadecanoyl-lipoteichoic acid synthesis (n=24), unlinked, D-alanine substituted, no gene assigned.
- 24 ATP + 24 D-Alanine + Anteisoheptadecanoyllipoteichoic acid (n=24), linked, unsubstituted → 24 PPi + 48 H+ + 24 AMP + Anteisoheptadecanoyllipoteichoic acid (n=24), linked, D-alanine substituted in the cytosol. anteisoheptadecanoyl-lipoteichoic acid synthesis (n=24), unlinked, D-alanine substituted, no gene assigned.